Nucleotide interconversion in Campylobacter jejuni jejuni 81 176
Subsystem of AGORA2 Campylobacter jejuni jejuni 81 176, a genome-scale metabolic model of Campylobacter jejuni jejuni 81 176, version 2.01. It holds 44 reactions and 21 genes.

1. Adenylate Kinase, EC 2.7.4.3
   AMP + ATP <-> 2 ADP  (cytosol)
   Genes: 354242.17.663_17.peg
   Rhea 12976; KEGG R00127; MetaNetX MNXR95450

2. adenylate kinase (Inorganic triphosphate), EC 2.7.4.3
   AMP + triphosphate(5-) <-> ADP + Diphosphate  (cytosol)
   Genes: 6666666.58933.peg.673
   MetaNetX MNXR480

3. Adentylate Kinase (GTP), EC 2.7.4.10, 2.7.4.4
   AMP + GTP <-> ADP + GDP  (cytosol)
   Genes: 354242.17.663_17.peg
   MetaNetX MNXR95452

4. Adenylyl-Selenate Kinase, EC 2.7.1.25
   Adenylylselenate + ATP -> 3-Phosphoadenylylselenate + ADP + H+  (cytosol)
   Genes: 6666666.58933.peg.1404
   MetaNetX MNXR68294

5. Adenylosuccinate Synthase, EC 6.3.4.4
   L-aspartate + GTP + IMP -> N6-(1,2-Dicarboxyethyl)-AMP + GDP + 2 H+ + phosphate  (cytosol)
   Genes: 354242.17.1548.peg
   Rhea 15756; KEGG R01135; MetaNetX MNXR95495

6. 3, 5-Bisphosphate Nucleotidase, EC 3.1.3.7, 3.1.3.97
   H2O + adenosine 3,5-bismonophosphate(4-) -> AMP + phosphate  (cytosol)
   Genes: 6666666.58933.peg.1655
   Rhea 10043; KEGG R00188; MetaNetX MNXR96321

7. Deoxyguanylate Kinase (dGMP:ATP), EC 2.7.4.12, 2.7.4.13, 2.7.4.8
   ATP + dGMP <-> ADP + dGDP  (cytosol)
   Genes: 6666666.58933.peg.1187
   Rhea 12700; KEGG R02090; MetaNetX MNXR97320

8. adenylate kinase (dGTP)
   AMP + dGTP <-> ADP + dGDP  (cytosol)
   Genes: 354242.17.663_17.peg

9. Nucleoside-Diphosphate Kinase (ATP:dGDP), EC 2.7.4.6
   ATP + dGDP <-> ADP + dGTP  (cytosol)
   Genes: 6666666.58933.peg.375
   Rhea 27693; KEGG R01857; MetaNetX MNXR96118

10. Guanosine ribohydrolase, EC 3.2.2.1
   Guanosine + H2O -> Guanine + D-ribose  (cytosol)
   Genes: 6666666.58933.peg.385
   MetaNetX MNXR69180

11. IMP Dehydrogenase, EC 1.1.1.205
   H2O + IMP + NAD+ -> H+ + NADH + Xanthosine 5-phosphate  (cytosol)
   Genes: 354242.17.1306_19.peg
   Rhea 11711; KEGG R01130; MetaNetX MNXR100830

12. GMP Synthase, EC 6.3.5.2
   ATP + L-glutamine + H2O + Xanthosine 5-phosphate -> AMP + L-glutamate + GMP + 2 H+ + Diphosphate  (cytosol)
   Genes: 354242.17.1100_17.peg or 354242.17.1101_17.peg
   Rhea 11683; KEGG R01231; MetaNetX MNXR100384

13. Guanylate Kinase (GMP:ATP), EC 2.7.4.8
   ATP + GMP <-> ADP + GDP  (cytosol)
   Genes: 6666666.58933.peg.1187
   Rhea 20783; KEGG R00332; MetaNetX MNXR100144

14. guanylate kinase (GMPdATP), EC 2.7.4.8
   dATP + GMP <-> dADP + GDP  (cytosol)
   Genes: 6666666.58933.peg.1187
   MetaNetX MNXR69139

15. adenylate kinase (dATP)
   AMP + dATP <-> ADP + dADP  (cytosol)
   Genes: 354242.17.663_17.peg

16. Nucleoside-Diphosphate Kinase (ATP:dADP), EC 2.7.4.6
   ATP + dADP <-> ADP + dATP  (cytosol)
   Genes: 6666666.58933.peg.375
   Rhea 27677; KEGG R01137; MetaNetX MNXR101940

17. ATP:AMP Phosphotransferase Ec:2.7.4.11
   ATP + dAMP(2-) <-> ADP + dADP  (cytosol)
   Genes: 6666666.58933.peg.673
   MetaNetX MNXR68634

18. Inosine hydrolase, EC 3.2.2.8
   H2O + Inosine -> Hypoxanthine + D-ribose  (cytosol)
   Genes: 6666666.58933.peg.385
   MetaNetX MNXR69281

19. Nucleoside-Diphosphate Kinase (ATP:GDP), EC 2.7.4.6
   ATP + GDP <-> ADP + GTP  (cytosol)
   Genes: 6666666.58933.peg.375
   Rhea 27689; KEGG R00330; MetaNetX MNXR96119

20. Nucleoside-Diphosphate Kinase (ATP:UDP), EC 2.7.4.6
   ATP + UDP <-> ADP + UTP  (cytosol)
   Genes: 354242.17.347_16.peg
   Rhea 25101; KEGG R00156; MetaNetX MNXR101935

21. CTP Synthase (NH3), EC 6.3.4.2
   ATP + Ammonium + UTP -> ADP + CTP + 2 H+ + phosphate  (cytosol)
   Genes: 6666666.58933.peg.79
   Rhea 16600; KEGG R00571; MetaNetX MNXR96944

22. adenylate kinase (CTP)
   AMP + CTP <-> ADP + CDP  (cytosol)
   Genes: 354242.17.663_17.peg

23. Nucleoside-Diphosphate Kinase (ATP:CDP), EC 2.7.4.6
   ATP + CDP <-> ADP + CTP  (cytosol)
   Genes: 6666666.58933.peg.375
   Rhea 25240; KEGG R00570; MetaNetX MNXR101936

24. dCTP deaminase, EC 3.5.4.13
   CTP + H2O + H+ -> Ammonium + UTP  (cytosol)
   Genes: 6666666.58933.peg.1302
   MetaNetX MNXR82167

25. Uridine triphosphate:AMP phosphotransferase, EC 2.7.4.10
   AMP + UTP <-> ADP + UDP  (cytosol)
   Genes: 354242.17.663_17.peg
   MetaNetX MNXR73615

26. Ribonucleoside-Diphosphate Reductase (CDP), EC 1.17.4.1
   CDP + Reduced thioredoxin -> dCDP + H2O + Oxidized thioredoxin  (cytosol)
   Genes: 6666666.58933.peg.276 or 6666666.58933.peg.76
   KEGG R02024; MetaNetX MNXR104064

27. adenylate kinase (dCTP)
   AMP + dCTP <-> ADP + dCDP  (cytosol)
   Genes: 354242.17.663_17.peg

28. Nucleoside-Diphosphate Kinase (ATP:dCDP), EC 2.7.4.6
   ATP + dCDP <-> ADP + dCTP  (cytosol)
   Genes: 6666666.58933.peg.375
   Rhea 27681; KEGG R02326; MetaNetX MNXR101939

29. dCTP deaminase, EC 3.5.4.13
   dCTP + H2O + H+ -> dUTP + Ammonium  (cytosol)
   Genes: 6666666.58933.peg.1302
   Rhea 22683; KEGG R02325; MetaNetX MNXR97201

30. adenylate kinase (dUTP)
   AMP + dUTP <-> ADP + dUDP  (cytosol)
   Genes: 354242.17.663_17.peg

31. Nucleoside-Diphosphate Kinase (ATP:dUDP), EC 2.7.4.6
   ATP + dUDP <-> ADP + dUTP  (cytosol)
   Genes: 6666666.58933.peg.375
   Rhea 28585; KEGG R02331; MetaNetX MNXR101938

32. ATP:dUMP Phosphotransferase, EC 3.2.1.18
   ATP + dUMP <-> ADP + dUDP  (cytosol)
   Genes: 6666666.58933.peg.1285
   MetaNetX MNXR70065

33. Nucleoside-Diphosphate Kinase (ATP:IDP), EC 2.7.4.6
   ATP + IDP(3-) <-> ADP + ITP(3-)  (cytosol)
   Genes: 6666666.58933.peg.375
   Rhea 30350; KEGG R00722; MetaNetX MNXR101941

34. guanosine-3,5-bis(diphosphate) 3-diphosphatase, EC 3.1.7.2
   H2O + Guanosine 3,5-bis(diphosphate) -> GDP + Diphosphate  (cytosol)
   Genes: 6666666.58933.peg.1283
   MetaNetX MNXR69771

35. Ribonucleoside-Diphosphate Reductase (ADP), EC 1.17.4.1
   ADP + Reduced thioredoxin -> dADP + H2O + Oxidized thioredoxin  (cytosol)
   Genes: 6666666.58933.peg.276 or 6666666.58933.peg.76
   KEGG R02017; MetaNetX MNXR104060

36. Ribonucleoside-Diphosphate Reductase (GDP), EC 1.17.4.1
   GDP + Reduced thioredoxin -> dGDP + H2O + Oxidized thioredoxin  (cytosol)
   Genes: 6666666.58933.peg.276 or 6666666.58933.peg.76
   KEGG R02019; MetaNetX MNXR104062

37. Ribonucleoside-Diphosphate Reductase (UDP), EC 1.17.4.1
   Reduced thioredoxin + UDP -> dUDP + H2O + Oxidized thioredoxin  (cytosol)
   Genes: 6666666.58933.peg.276 or 6666666.58933.peg.76
   KEGG R02018; MetaNetX MNXR104066

38. Sulfate Adenylyltransferase, EC 2.7.7.4
   ATP + H+ + sulfate -> 5-adenylyl sulfate(2-) + Diphosphate  (cytosol)
   Genes: 354242.17.1088_11.peg or 354242.17.1089_4.peg
   KEGG R00529; MetaNetX MNXR104240

39. Thymidylate Synthase, EC 2.1.1.45
   dUMP + 5,10-Methylenetetrahydrofolate -> 7,8-Dihydrofolate + dTMP  (cytosol)
   KEGG R02101; MetaNetX MNXR104889

40. DTMP Kinase, EC 2.7.4.12, 2.7.4.13, 2.7.4.9
   ATP + dTMP -> ADP + dTDP  (cytosol)
   Genes: 6666666.58933.peg.789
   Rhea 13520; KEGG R02094; MetaNetX MNXR97804

41. adenylate kinase (dTTP)
   AMP + dTTP <-> ADP + dTDP  (cytosol)
   Genes: 354242.17.663_17.peg

42. Nucleoside-Diphosphate Kinase (ATP:dTDP), EC 2.7.4.6
   ATP + dTDP <-> ADP + dTTP  (cytosol)
   Genes: 6666666.58933.peg.375
   Rhea 27685; KEGG R02093; MetaNetX MNXR101937

43. UMP Kinase, EC 2.7.4.14, 2.7.4.22, 2.7.4.4
   ATP + UMP <-> ADP + UDP  (cytosol)
   Genes: 6666666.58933.peg.1285
   KEGG R00158; MetaNetX MNXR105118

44. Xanthosine hydrolase, EC 3.2.2.8
   H2O + xanthosine -> D-ribose + Xanthine  (cytosol)
   Genes: 6666666.58933.peg.385
   MetaNetX MNXR70077